One subsystem of AGORA2 Staphylococcus aureus M1, a genome-scale metabolic model of Staphylococcus aureus M1, version 2.01: 4 reactions and 4 genes.

- Adenine + 5-Phospho-alpha-D-ribose 1-diphosphate => AMP + Diphosphate in the cytosol. Adenine Phosphoribosyltransferase (EC 2.4.2.7, 2.4.2.8), encoded by BN843_RS08620.
- Guanine + 5-Phospho-alpha-D-ribose 1-diphosphate => GMP + Diphosphate in the cytosol. Guanine Phosphoribosyltransferase (EC 2.4.2.22, 2.4.2.7, 2.4.2.8), encoded by BN843_RS02595.
- Hypoxanthine + 5-Phospho-alpha-D-ribose 1-diphosphate => IMP + Diphosphate in the cytosol. Hypoxanthine Phosphoribosyltransferase (Hypoxanthine) (EC 2.4.2.8), encoded by BN843_RS02595.
- 5-Phospho-alpha-D-ribose 1-diphosphate + uracil => Diphosphate + UMP in the cytosol. uracil phosphoribosyltransferase (EC 2.4.2.9), encoded by (BN843_RS05820 or BN843_RS11390) and BN843_RS05820.

Genes: BN843_RS08620, BN843_RS02595, BN843_RS05820, BN843_RS11390

Subsystem: Nucleotide salvage pathway